# Riboflavin metabolism - Pseudomonas putida NBRC 14164
KEGG pathway ppun00740
Organism: Pseudomonas putida NBRC 14164 (Prokaryotes > Bacteria > other Gammaproteobacteria > Pseudomonas)
Projected from a reference pathway through KEGG orthologs, so not all of it need apply to this organism.
Class: Metabolism > Metabolism of cofactors and vitamins

[Riboflavin biosynthesis, plants and bacteria, GTP => riboflavin/FMN/FAD (module M00125, complete in this genome)]
(1) GTP => 2,5-Diamino-6-(5-phospho-D-ribosylamino)pyrimidin-4(3H)-one. GTP + 4 H2O <=> Formate + 2,5-Diamino-6-(5-phospho-D-ribosylamino)pyrimidin-4(3H)-one + 2 Orthophosphate (R00425, EC 3.5.4.25). Catalysed by GTP cyclohydrolase II: ribA (PP4_05580); 3,4-dihydroxy 2-butanone 4-phosphate synthase / GTP cyclohydrolase II: ribBA (PP4_05520), ribBA (PP4_19850).
(2) 2,5-Diamino-6-(5-phospho-D-ribosylamino)pyrimidin-4(3H)-one => 5-Amino-6-(5'-phosphoribosylamino)uracil. 2,5-Diamino-6-(5-phospho-D-ribosylamino)pyrimidin-4(3H)-one + H2O <=> 5-Amino-6-(5'-phosphoribosylamino)uracil + Ammonia (R03459, EC 3.5.4.26). Catalysed by diaminohydroxyphosphoribosylaminopyrimidine deaminase / 5-amino-6-(5-phosphoribosylamino)uracil reductase: ribD (PP4_05500).
(3) 5-Amino-6-(5'-phosphoribosylamino)uracil => 5-Amino-6-(5'-phospho-D-ribitylamino)uracil. 5-Amino-6-(5'-phospho-D-ribitylamino)uracil + NADP+ <=> 5-Amino-6-(5'-phosphoribosylamino)uracil + NADPH + H+ (R03458, EC 1.1.1.193). Catalysed by diaminohydroxyphosphoribosylaminopyrimidine deaminase / 5-amino-6-(5-phosphoribosylamino)uracil reductase: ribD.
(4) 5-Amino-6-(5'-phospho-D-ribitylamino)uracil => 5-Amino-6-(1-D-ribitylamino)uracil. 5-Amino-6-(5'-phospho-D-ribitylamino)uracil + H2O <=> 5-Amino-6-(1-D-ribitylamino)uracil + Orthophosphate (R07280, EC 3.1.3.104). Catalysed by FMN hydrolase / 5-amino-6-(5-phospho-D-ribitylamino)uracil phosphatase: PP4_53060.
(5) New starting compound: D-Ribulose 5-phosphate => L-3,4-Dihydroxybutan-2-one 4-phosphate. D-Ribulose 5-phosphate <=> L-3,4-Dihydroxybutan-2-one 4-phosphate + Formate (R07281, EC 4.1.99.12). Catalysed by 3,4-dihydroxy 2-butanone 4-phosphate synthase: ribB (PP4_05650); 3,4-dihydroxy 2-butanone 4-phosphate synthase / GTP cyclohydrolase II: ribBA.
(6) 5-Amino-6-(1-D-ribitylamino)uracil + L-3,4-Dihydroxybutan-2-one 4-phosphate => 6,7-Dimethyl-8-(D-ribityl)lumazine. 5-Amino-6-(1-D-ribitylamino)uracil + L-3,4-Dihydroxybutan-2-one 4-phosphate <=> 6,7-Dimethyl-8-(D-ribityl)lumazine + 2 H2O + Orthophosphate (R04457, EC 2.5.1.78). Catalysed by 6,7-dimethyl-8-ribityllumazine synthase: ribH (PP4_05530).
(7) 6,7-Dimethyl-8-(D-ribityl)lumazine => Riboflavin. 2 6,7-Dimethyl-8-(D-ribityl)lumazine <=> Riboflavin + 5-Amino-6-(1-D-ribitylamino)uracil (R00066, EC 2.5.1.9). Catalysed by riboflavin synthase: ribE (PP4_05510), ribE (PP4_29030).
(8) Riboflavin => FMN. ATP + Riboflavin <=> ADP + FMN (R00549, EC 2.7.1.26). Catalysed by riboflavin kinase / FMN adenylyltransferase: ribF (PP4_46470).
(9) FMN => FAD. ATP + FMN <=> Diphosphate + FAD (R00161, EC 2.7.7.2). Catalysed by riboflavin kinase / FMN adenylyltransferase: ribF.

[Further reactions]
* FMN => Riboflavin. FMN + H2O <=> Riboflavin + Orthophosphate (R00548, EC 3.1.3.102). Catalysed by FMN hydrolase / 5-amino-6-(5-phospho-D-ribitylamino)uracil phosphatase: PP4_53060.
* FMN => Reduced FMN. Reduced FMN + NAD+ <=> FMN + NADH + H+ (R05705, EC 1.5.1.36). Catalysed by 4-hydroxyphenylacetate 3-hydroxylase, reductase component: PP4_18920.
* Reduced FMN => Dimethylbenzimidazole. Reduced FMN + Oxygen <=> Dimethylbenzimidazole + D-Erythrose 4-phosphate + H2O (R09083, EC 1.13.11.79). Catalysed by 5,6-dimethylbenzimidazole synthase: PP4_40970.
* Dimethylallyl phosphate + Reduced FMN => Prenylated FMNH2. Dimethylallyl phosphate + Reduced FMN <=> Prenylated FMNH2 + Orthophosphate (R11225, EC 2.5.1.129). Catalysed by flavin prenyltransferase: PP4_06200.
* FMN => Reduced FMN. Reduced FMN + NADP+ <=> FMN + NADPH + H+ (R05706, EC 1.5.1.38). Catalysed by FMN reductase: ssuE (PP4_02550), PP4_20580.
* Riboflavin => Reduced riboflavin. Reduced riboflavin + NAD+ <=> Riboflavin + NADH + H+ (R09750, EC 1.5.1.36). Catalysed by 4-hydroxyphenylacetate 3-hydroxylase, reductase component: PP4_18920.
* FAD => FADH2. FADH2 + NAD+ <=> FAD + NADH + H+ (R09748, EC 1.5.1.36). Catalysed by 4-hydroxyphenylacetate 3-hydroxylase, reductase component: PP4_18920.
* Dimethylallyl diphosphate => Dimethylallyl phosphate. Dimethylallyl diphosphate + H2O <=> Dimethylallyl phosphate + Orthophosphate (R12896, EC 3.6.1.-). Catalysed by ADP-ribose diphosphatase: nudF (PP4_49860).

[Modules complete in this genome]
* Riboflavin biosynthesis, plants and bacteria, GTP => riboflavin/FMN/FAD (M00125)
